380_genome (pavan-kumar-s/community_modelling): D-glucuronate degradation I
Organism: an organism or community that the file does not name
3 reactions and 2 genes.

reaction | equation | compartment | EC | gene rule | PMID
L-Gulonate:NADP+ 6-oxidoreductase | NADP + Gulonate <-> H+ + NADPH + Glucuronate | cytosol | 1.1.1.19 | NODE_1_759885_760949 | -
Xylitol:NADP+ 4-oxidoreductase (L-xylulose-forming) | NADP + Xylitol <-> H+ + NADPH + L-Lyxulose | cytosol | 1.1.1.10 | NODE_6_222883_223620 | -
L-Gulonate:NADP+ 6-oxidoreductase | NADP + Gulonate <-> H+ + NADPH + beta-D-Glucuronic acid | cytosol | 1.1.1.19 | NODE_1_759885_760949 | -

Genes: NODE_1_759885_760949, NODE_6_222883_223620